A KEGG organism pathway
Organism: Klebsiella pneumoniae subsp. pneumoniae KPNIH10 (Prokaryotes > Bacteria > Enterobacteria > Klebsiella)
Projected from a reference pathway through KEGG orthologs, so not all of it need apply to this organism.

Interactions and regulation (reference wiring, genes placed by orthology):
- Key: -> activation, -| inhibition, => induced expression, =| repressed expression, --- binding, -+- dissociation, ..> indirect effect, -/- lost interaction, ... state change.
- KPNIH10_22755 [qseC] -> KPNIH10_22750 [qseB]; KPNIH10_07740 [kdpE]; KPNIH10_19555 [glrR] (phosphorylation)
- KPNIH10_19565 [glrK] -> KPNIH10_19555 [glrR] (phosphorylation)
- KPNIH10_20385 [luxS] is linked to R-THMF (relation type not given)
- R-THMF is linked to KPNIH10_23110 [lsrR] (relation type not given)
- KPNIH10_23110 [lsrR] =| KPNIH10_23105 [lsrA]; KPNIH10_23090 [lsrB]; KPNIH10_23100 [lsrC]; KPNIH10_23095 [lsrD]; KPNIH10_23085 [lsrF]; KPNIH10_23080 [lsrG]; KPNIH10_23115 [lsrK]; KPNIH10_23110 [lsrR]
- KPNIH10_24365 [crp] => KPNIH10_01455 [zur]

Genes:
- KPNIH10_20385: S-ribosylhomocysteinase [K07173; EC 4.4.1.21]
- hfq (KPNIH10_02155): RNA-binding protein Hfq [K03666]
- KPNIH10_10715: anthranilate synthase component I [K01657; EC 4.1.3.27]
- KPNIH10_17425: dTDP-rhamnosyl transferase [K12990; EC 2.4.1.-]
- KPNIH10_07985: phospho-2-dehydro-3-deoxyheptonate aldolase [K01626; EC 2.5.1.54]
- KPNIH10_15545: phospho-2-dehydro-3-deoxyheptonate aldolase [K01626; EC 2.5.1.54]
- KPNIH10_19780: phospho-2-dehydro-3-deoxyheptonate aldolase [K01626; EC 2.5.1.54]
- KPNIH10_22755: sensor protein QseC [K07645; EC 2.7.13.3]
- KPNIH10_22750: transcriptional regulator [K07666]
- KPNIH10_19565: histidine kinase [K07711; EC 2.7.13.3]
- KPNIH10_19555: response regulator GlrR [K07715]
- KPNIH10_07740: transcriptional regulator [K07667]
- KPNIH10_16840: LuxR family transcriptional regulator [K07782]
- KPNIH10_23090: autoinducer 2-binding protein lsrB [K10555]
- KPNIH10_23100: ABC transporter permease [K10556]
- KPNIH10_23095: autoinducer 2 import system permease LsrD [K10557]
- KPNIH10_23105: ABC transporter ATP-binding protein [K10558]
- KPNIH10_23115: autoinducer kinase [K11216; EC 2.7.1.189]
- KPNIH10_23110: transcriptional regulator LsrR [K11531]
- KPNIH10_23085: autoinducer 2 aldolase [K08321; EC 2.3.1.245]
- KPNIH10_23080: autoinducer-2 (AI-2) modifying protein LsrG [K11530; EC 5.3.1.32]
- KPNIH10_14345: spermidine/putrescine ABC transporter substrate-binding protein [K02055]
- KPNIH10_01585: spermidine/putrescine ABC transporter permease [K02053]
- KPNIH10_14330: spermidine/putrescine ABC transporter permease [K02053]
- KPNIH10_01580: ABC transporter permease [K02054]
- KPNIH10_14335: spermidine/putrescine ABC transporter permease [K02054]
- KPNIH10_14340: polyamine ABC transporter ATP-binding protein [K02052]
- KPNIH10_05225: branched-chain amino acid ABC transporter substrate-binding protein [K01999]
- KPNIH10_16205: amino acid ABC transporter substrate-binding protein [K01999]
- KPNIH10_24760: leucine ABC transporter substrate-binding protein [K01999]
- KPNIH10_24775: leucine ABC transporter substrate-binding protein [K01999]
- KPNIH10_05220: branched-chain amino acid ABC transporter permease [K01997]
- KPNIH10_16200: branched-chain amino acid transporter permease subunit LivH [K01997]
- KPNIH10_24755: branched-chain amino acid transporter permease subunit LivH [K01997]
- KPNIH10_05215: branched-chain amino acid ABC transporter permease [K01998]
- KPNIH10_16195: branched-chain amino acid ABC transporter permease [K01998]
- livM (KPNIH10_24750): leucine/isoleucine/valine transporter permease subunit [K01998]
- livG (KPNIH10_05210): leucine/isoleucine/valine transporter ATP-binding subunit [K01995]
- KPNIH10_16190: ABC transporter [K01995]
- livG (KPNIH10_24745): leucine/isoleucine/valine transporter ATP-binding subunit [K01995]
- KPNIH10_05205: amino acid ABC transporter ATPase [K01996]
- KPNIH10_16185: ABC transporter ATP-binding protein [K01996]
- livF (KPNIH10_24740): leucine/isoleucine/valine transporter ATP-binding subunit [K01996]
- KPNIH10_13325: beta-lactamase [K13075; EC 3.1.1.81]
- rcsA (KPNIH10_16875): capsule biosynthesis protein CapA [K07781]
- KPNIH10_16375: long-chain fatty acid--CoA ligase [K01897; EC 6.2.1.3]
- KPNIH10_24365: Crp/Fnr family transcriptional regulator [K10914]
- KPNIH10_01455: zinc uptake transcriptional repressor [K09823]
- ribA (KPNIH10_10795): GTP cyclohydrolase [K01497; EC 3.5.4.25]
- ribD (KPNIH10_05545): 5-amino-6-(5-phosphoribosylamino)uracil reductase [K11752; EC 3.5.4.26, 1.1.1.193]
- KPNIH10_13550: membrane protein [K09936]
- KPNIH10_13555: hypothetical protein [K09936]
- KPNIH10_13780: membrane protein [K09936]
- KPNIH10_13785: hypothetical protein [K09936]
- KPNIH10_14270: membrane protein [K09936]
- KPNIH10_11945: transporter [K18139]
- KPNIH10_17760: multidrug resistance outer membrane protein MdtQ [K18139]
- KPNIH10_25890: multidrug transporter [K18139]
- KPNIH10_09420: peptide ABC transporter substrate-binding protein [K15580]
- KPNIH10_11140: peptide ABC transporter substrate-binding protein [K15580]
- KPNIH10_15720: peptide ABC transporter substrate-binding protein [K15580]
- oppB (KPNIH10_15715): oligopeptide transporter permease [K15581]
- KPNIH10_15710: peptide ABC transporter permease [K15582]
- oppD (KPNIH10_15705): oligopeptide transporter ATP-binding component [K15583]
- KPNIH10_15700: peptide ABC transporter ATP-binding protein [K10823]
- KPNIH10_07065: ABC transporter substrate-binding protein [K02035]
- KPNIH10_13965: ABC transporter substrate-binding protein [K02035]
- KPNIH10_14830: ABC transporter substrate-binding protein [K02035]
- KPNIH10_17575: ABC transporter substrate-binding protein [K02035]
- KPNIH10_26615: peptide ABC transporter substrate-binding protein [K02035]
- KPNIH10_07060: peptide ABC transporter permease [K02033]
- KPNIH10_13970: peptide ABC transporter permease [K02033]
- KPNIH10_14835: diguanylate cyclase [K02033]
- KPNIH10_17570: ABC transporter permease [K02033]
- KPNIH10_26610: glutathione ABC transporter permease [K02033]
- KPNIH10_07055: peptide ABC transporter permease [K02034]
- KPNIH10_13975: ABC transporter permease [K02034]
- KPNIH10_14840: peptide ABC transporter permease [K02034]
- KPNIH10_17565: D-ala-D-ala transporter subunit [K02034]
- KPNIH10_26605: peptide ABC transporter permease [K02034]
- KPNIH10_07050: peptide ABC transporter ATP-binding protein [K02031]
- KPNIH10_13980: glutathione ABC transporter ATP-binding protein [K02031]
- KPNIH10_14845: peptide ABC transporter ATPase [K02031]
- KPNIH10_17560: peptide ABC transporter ATP-binding protein [K02031]
- KPNIH10_26625: ABC transporter ATP-binding protein [K02031]
- KPNIH10_07045: peptide ABC transporter ATP-binding protein [K02032]
- KPNIH10_14850: peptide ABC transporter substrate-binding protein [K02032]
- KPNIH10_17555: peptide ABC transporter ATP-binding protein [K02032]
- KPNIH10_26235: membrane protein insertase [K03217]
- secE (KPNIH10_01075): preprotein translocase subunit SecE [K03073]
- secG (KPNIH10_23510): preprotein translocase subunit SecG [K03075]
- secY (KPNIH10_24145): preprotein translocase subunit SecY [K03076]
- yajC (KPNIH10_05505): preprotein translocase subunit YajC [K03210]
- secA (KPNIH10_04135): preprotein translocase subunit SecA [K03070; EC 7.4.2.8]
- KPNIH10_24810: cell division protein FtsY [K03110]
- KPNIH10_25450: preprotein translocase subunit SecB [K03071]
- KPNIH10_19830: signal recognition particle [K03106; EC 3.6.5.4]

The pathway described above: Quorum sensing - Klebsiella pneumoniae subsp. pneumoniae KPNIH10
KEGG pathway kpc02024
Class: Cellular Processes > Cellular community - prokaryotes

Quorum sensing (QS) is a regulatory system that allows bacteria to share information about cell density and adjust gene expression accordingly. All QS bacteria produce and release chemical signal molecules called autoinducers (AIs) that increase in concentration as a function of cell density. The most commonly studied AIs belong to one of the following three categories: acylated homoserine lactones, also referred to as AI-1, used by Gram-negative bacteria; peptide signals, used by Gram-positive bacteria; and AI-2, used by both Gram-negative and Gram-positive bacteria. QS can be divided into at least 4 steps: production of AIs by the bacterial cell; release of AIs, either actively or passively, into the surrounding environment; recognition of AIs by specific receptors; and leading to changes in gene regulation once they exceed a threshold concentration. The processes controlled by QS include virulence, competence, conjugation, antibiotic production, motility, sporulation, and biofilm formation.
